AGORA2 Acinetobacter calcoaceticus TG19588: Terpenoid backbone biosynthesis
Organism: Acinetobacter calcoaceticus TG19588
17 reactions and 14 genes.

1. 1-deoxy-D-xylulose 5-phosphate synthase (DXPS), EC 4.1.3.37
   Glyceraldehyde 3-phosphate + H+ + Pyruvate → CO2 + 1-deoxy-D-xylulose 5-phosphate  (cytosol)
   Genes: 1221294.3.2820.peg
   MetaNetX MNXR55306

2. 1-deoxy-D-xylulose reductoisomerase, reversible (DXPRIr), EC 1.1.1.267
   1-deoxy-D-xylulose 5-phosphate + H+ + NADPH ⇌ 2-C-methyl-D-erythritol 4-phosphate + NADP+  (cytosol)
   Genes: B790_RS0108650 or ispC
   MetaNetX MNXR1818

3. 2-C-methyl-D-erythritol 4-phosphate cytidylyltransferase (MEPCT), EC 2.7.7.60
   2-C-methyl-D-erythritol 4-phosphate + CTP + H+ → 4-(cytidine 5-diphospho)-2-C-methyl-D-erythritol + Diphosphate  (cytosol)
   Genes: B790_RS0108205 or ispD
   MetaNetX MNXR69431

4. 4-(cytidine 5-diphospho)-2-C-methyl-D-erythritol kinase (CDPMEK), EC 2.7.1.148
   4-(cytidine 5-diphospho)-2-C-methyl-D-erythritol + ATP → 2-phospho-4-(cytidine 5-diphospho)-2-C-methyl-D-erythritol + ADP + H+  (cytosol)
   Genes: B790_RS0107185
   MetaNetX MNXR1102

5. 2-C-methyl-D-erythritol 2,4-cyclodiphosphate synthase (MECDPS), EC 4.6.1.12
   2-phospho-4-(cytidine 5-diphospho)-2-C-methyl-D-erythritol → 2-C-methyl-D-erythritol 2,4-cyclodiphosphate + CMP  (cytosol)
   Genes: ispF or B790_RS0108705
   MetaNetX MNXR3474

6. 2C-methyl-D-erythritol 2,4 cyclodiphosphate dehydratase (MECDPDH2), EC 1.17.7.1
   2-C-methyl-D-erythritol 2,4-cyclodiphosphate + NADH → 1-hydroxy-2-methyl-2-(E)-butenyl 4-diphosphate + H2O + NAD+  (cytosol)
   Genes: B790_RS0113295
   MetaNetX MNXR55700

7. 1-hydroxy-2-methyl-2-(E)-butenyl 4-diphosphate reductase (dmpp) (DMPPS), EC 1.17.1.2
   1-hydroxy-2-methyl-2-(E)-butenyl 4-diphosphate + H+ + NADH → Dimethylallyl diphosphate + H2O + NAD+  (cytosol)
   Genes: B790_RS0114670 or ispH
   MetaNetX MNXR68731

8. Dimethylallyl-diphosphate:aspulvinone-E dimethylallyltransferase (DMADPMAT)
   Aspulvinone E + 2 Dimethylallyl diphosphate ⇌ Aspulvinone H + 2 Diphosphate  (cytosol)
   Genes: B790_RS0110735

9. 4-hydroxy-3-methylbut-2-enyl diphosphate reductase (NADP), reversible (DMPPS2r), EC 1.17.1.2
   1-hydroxy-2-methyl-2-(E)-butenyl 4-diphosphate + H+ + NADPH ⇌ Dimethylallyl diphosphate + H2O + NADP+  (cytosol)
   Genes: ispH or B790_RS0114670
   MetaNetX MNXR71767

10. dimethylallyl-diphosphate:leachianone-G 2-dimethylallyltransferase (LCNGDMAT)
   Dimethylallyl diphosphate + Leachianone G ⇌ Diphosphate + Sophoraflavanone G  (cytosol)
   Genes: B790_RS0109385

11. 1-hydroxy-2-methyl-2-(E)-butenyl 4-diphosphate reductase (ipdp) (IPDPS), EC 1.17.1.2
   1-hydroxy-2-methyl-2-(E)-butenyl 4-diphosphate + H+ + NADH → H2O + Isopentenyl diphosphate + NAD+  (cytosol)
   Genes: B790_RS0114670 or ispH
   MetaNetX MNXR55660

12. all-trans-Heptaprenyltransferase (HETT), EC 2.5.1.90
   all-trans-Heptaprenyl diphosphate + Isopentenyl diphosphate → all-trans-Octaprenyl diphosphate + Diphosphate  (cytosol)
   MetaNetX MNXR74518

13. trans-hexaprenyltranstransferase (HEXTT), EC 2.5.1.30
   all-trans-Hexaprenyl diphosphate + Isopentenyl diphosphate → all-trans-Heptaprenyl diphosphate + Diphosphate  (cytosol)
   MetaNetX MNXR69238

14. Hexaprenyl-pyrophosphate-synthase (IPFPHS), EC 2.5.1.83
   Farnesyl diphosphate + 3 Isopentenyl diphosphate → all-trans-Hexaprenyl diphosphate + 3 Diphosphate  (cytosol)
   MetaNetX MNXR57406

15. isopentenyl-diphosphateNAD(P)+ oxidoreductase (IPDPS2), EC 1.17.1.2
   1-hydroxy-2-methyl-2-(E)-butenyl 4-diphosphate + H+ + NADPH → H2O + Isopentenyl diphosphate + NADP+  (cytosol)
   Genes: B790_RS0114670 or ispH
   MetaNetX MNXR57060

16. S-prenyl-L-cysteine:oxygen oxidoreductase (PCYSOR)
   H2O + O2 + Prenyl-L-cysteine → L-cysteine + Hydrogen peroxide + Prenal  (cytosol)
   Genes: msrA

17. solanesyl-diphosphate:4-hydroxybenzoate nonaprenyltransferase (SDPNPT)
   4-hydroxybenzoate + all-trans-Nonaprenyl diphosphate; solanesyl diphosphate ⇌ Nonaprenyl-4-hydroxybenzoate + Diphosphate  (cytosol)
   Genes: B790_RS0110735